A KEGG organism pathway
Organism: Escherichia coli ABU 83972 (Prokaryotes > Bacteria > Enterobacteria > Escherichia)
The steps and any description are KEGG's general ones. This genome's genes are matched to them by orthology.

## Reaction sequence 1
Step 1: Pyruvate + Thiamin diphosphate => 2-(alpha-Hydroxyethyl)thiamine diphosphate. Pyruvate + Thiamin diphosphate <=> 2-(alpha-Hydroxyethyl)thiamine diphosphate + CO2 (R00014, EC 1.2.4.1). Catalysed by pyruvate dehydrogenase E1 component: aceE (ECABU_c01250).
Step 2: 2-(alpha-Hydroxyethyl)thiamine diphosphate + Enzyme N6-(lipoyl)lysine <=> [Dihydrolipoyllysine-residue acetyltransferase] S-acetyldihydrolipoyllysine + Thiamin diphosphate (R03270, EC 1.2.4.1). Catalysed by pyruvate dehydrogenase E1 component: aceE.
Step 3: [Dihydrolipoyllysine-residue acetyltransferase] S-acetyldihydrolipoyllysine => Acetyl-CoA + Enzyme N6-(dihydrolipoyl)lysine. Acetyl-CoA + Enzyme N6-(dihydrolipoyl)lysine <=> CoA + [Dihydrolipoyllysine-residue acetyltransferase] S-acetyldihydrolipoyllysine (R02569, EC 2.3.1.12). Catalysed by pyruvate dehydrogenase E2 component (dihydrolipoyllysine-residue acetyltransferase): aceF (ECABU_c01280).
- Alternative to steps 1-3: Pyruvate => Acetyl-CoA. Pyruvate + CoA + NAD+ <=> Acetyl-CoA + CO2 + NADH + H+ (R00209, EC 1.2.1.104). Catalysed by pyruvate dehydrogenase E1 component: aceE; dihydrolipoyl dehydrogenase: lpdA (ECABU_c01290), ECABU_c45880; pyruvate dehydrogenase E2 component (dihydrolipoyllysine-residue acetyltransferase): aceF. Alternatively: 2 Reduced ferredoxin + Acetyl-CoA + CO2 + 2 H+ <=> 2 Oxidized ferredoxin + Pyruvate + CoA (R01196, EC 1.2.7.1). Catalysed by pyruvate-ferredoxin/flavodoxin oxidoreductase: ydbK (ECABU_c16330). Alternatively: Pyruvate + CoA + Oxidized flavodoxin <=> Acetyl-CoA + CO2 + Reduced flavodoxin (R10866, EC 1.2.8.1). Catalysed by pyruvate-ferredoxin/flavodoxin oxidoreductase: ydbK.
Step 4: Enzyme N6-(dihydrolipoyl)lysine <=> Enzyme N6-(lipoyl)lysine. Enzyme N6-(dihydrolipoyl)lysine + NAD+ <=> Enzyme N6-(lipoyl)lysine + NADH + H+ (R07618, EC 1.8.1.4). Catalysed by dihydrolipoyl dehydrogenase: lpdA, ECABU_c45880.

## Reaction sequence 2
Step 1: Octanoyl-[acp] => [Lipoyl-carrier protein E2]-N6-octanoyl-L-lysine. Octanoyl-[acp] + Lipoyl-carrier protein E2 <=> [Lipoyl-carrier protein E2]-N6-octanoyl-L-lysine + Acyl-carrier protein (R12427, EC 2.3.1.181). Catalysed by lipoyl(octanoyl) transferase: lipB (ECABU_c06840).
Step 2: [Lipoyl-carrier protein E2]-N6-octanoyl-L-lysine => Enzyme N6-(dihydrolipoyl)lysine. [Lipoyl-carrier protein E2]-N6-octanoyl-L-lysine + [Fe-S] cluster scaffold protein carrying a [4Fe-4S]2+ cluster + 2 S-Adenosyl-L-methionine + 2 Reduced [2Fe-2S] ferredoxin + 8 H+ <=> Enzyme N6-(dihydrolipoyl)lysine + [Fe-S] cluster scaffold protein + 2 Hydrogen sulfide + 4 Fe2+ + 2 L-Methionine + 2 5'-Deoxyadenosine + 2 Oxidized [2Fe-2S] ferredoxin (R12423, EC 2.8.1.8). Catalysed by lipoyl synthase: lipA (ECABU_c06820).
Step 3: From the substrate of step 1: Octanoyl-[acp] => [Glycine cleavage system H]-N6-octanoyl-L-lysine. Octanoyl-[acp] + Glycine cleavage system H <=> [Glycine cleavage system H]-N6-octanoyl-L-lysine + Acyl-carrier protein (R12428, EC 2.3.1.181). Catalysed by lipoyl(octanoyl) transferase: lipB.
Step 4: [Glycine cleavage system H]-N6-octanoyl-L-lysine => Dihydrolipoylprotein. [Glycine cleavage system H]-N6-octanoyl-L-lysine + [Fe-S] cluster scaffold protein carrying a [4Fe-4S]2+ cluster + 2 S-Adenosyl-L-methionine + 2 Reduced [2Fe-2S] ferredoxin + 8 H+ <=> Dihydrolipoylprotein + [Fe-S] cluster scaffold protein + 2 Hydrogen sulfide + 4 Fe2+ + 2 L-Methionine + 2 5'-Deoxyadenosine + 2 Oxidized [2Fe-2S] ferredoxin (R12424, EC 2.8.1.8). Catalysed by lipoyl synthase: lipA.

## Reaction sequence 3
Step 1: Glycine + Lipoylprotein <=> [Protein]-S8-aminomethyldihydrolipoyllysine + CO2 (R03425, EC 1.4.4.2). Catalysed by glycine cleavage system P protein (glycine dehydrogenase): gcvP (ECABU_c31840).
Step 2: [Protein]-S8-aminomethyldihydrolipoyllysine + Tetrahydrofolate <=> Dihydrolipoylprotein + 5,10-Methylenetetrahydrofolate + Ammonia (R04125, EC 2.1.2.10). Catalysed by glycine cleavage system T protein (aminomethyltransferase): gcvT (ECABU_c31860).
Step 3: Dihydrolipoylprotein <=> Lipoylprotein. Dihydrolipoylprotein + NAD+ <=> Lipoylprotein + NADH + H+ (R03815, EC 1.8.1.4). Catalysed by dihydrolipoyl dehydrogenase: lpdA, ECABU_c45880.
Step 4: From the substrate of step 2: Glycine + Tetrahydrofolate => Ammonia + 5,10-Methylenetetrahydrofolate. Glycine + Tetrahydrofolate + NAD+ <=> 5,10-Methylenetetrahydrofolate + Ammonia + CO2 + NADH + H+ (R01221, EC 1.4.1.27). Catalysed by glycine cleavage system P protein (glycine dehydrogenase): gcvP; dihydrolipoyl dehydrogenase: lpdA, ECABU_c45880; glycine cleavage system T protein (aminomethyltransferase): gcvT; glycine cleavage system H protein: gcvH (ECABU_c31850).

## Further reactions
- 2-Oxoglutarate + Thiamin diphosphate => 3-Carboxy-1-hydroxypropyl-ThPP. 2-Oxoglutarate + Thiamin diphosphate <=> 3-Carboxy-1-hydroxypropyl-ThPP + CO2 (R00621, EC 1.2.4.2). Catalysed by 2-oxoglutarate dehydrogenase E1 component: sucA (ECABU_c07710), ECABU_c45860.
- 3-Carboxy-1-hydroxypropyl-ThPP + Enzyme N6-(lipoyl)lysine <=> [Dihydrolipoyllysine-residue succinyltransferase] S-succinyldihydrolipoyllysine + Thiamin diphosphate (R03316, EC 1.2.4.2). Catalysed by 2-oxoglutarate dehydrogenase E1 component: sucA, ECABU_c45860.
- [Dihydrolipoyllysine-residue succinyltransferase] S-glutaryldihydrolipoyllysine => Enzyme N6-(dihydrolipoyl)lysine + Glutaryl-CoA. Glutaryl-CoA + Enzyme N6-(dihydrolipoyl)lysine <=> CoA + [Dihydrolipoyllysine-residue succinyltransferase] S-glutaryldihydrolipoyllysine (R02571, EC 2.3.1.61). Catalysed by 2-oxoglutarate dehydrogenase E2 component (dihydrolipoamide succinyltransferase): sucB (ECABU_c07720), ECABU_c45870.
- [Dihydrolipoyllysine-residue succinyltransferase] S-succinyldihydrolipoyllysine => Succinyl-CoA + Enzyme N6-(dihydrolipoyl)lysine. Succinyl-CoA + Enzyme N6-(dihydrolipoyl)lysine <=> CoA + [Dihydrolipoyllysine-residue succinyltransferase] S-succinyldihydrolipoyllysine (R02570, EC 2.3.1.61). Catalysed by 2-oxoglutarate dehydrogenase E2 component (dihydrolipoamide succinyltransferase): sucB, ECABU_c45870.
- (R)-Lipoate => Lipoyl-AMP. ATP + (R)-Lipoate <=> Diphosphate + Lipoyl-AMP (R07770, EC 6.3.1.20). Catalysed by lipoate---protein ligase: lplA (ECABU_c50210).
- Octanoic acid => [Lipoyl-carrier protein E2]-N6-octanoyl-L-lysine. ATP + Octanoic acid + Lipoyl-carrier protein E2 <=> [Lipoyl-carrier protein E2]-N6-octanoyl-L-lysine + AMP + Diphosphate (R12429, EC 6.3.1.20). Catalysed by lipoate---protein ligase: lplA.
- (R)-Lipoate => Lipoylprotein. ATP + (R)-Lipoate + Glycine cleavage system H <=> Lipoylprotein + AMP + Diphosphate (R12433, EC 6.3.1.20). Catalysed by lipoate---protein ligase: lplA.
- Dihydrolipoate => Dihydrolipoyl-AMP. ATP + Dihydrolipoate <=> Dihydrolipoyl-AMP + Diphosphate (R12434). Catalysed by lipoate---protein ligase: lplA.
- (R)-Lipoate => Enzyme N6-(lipoyl)lysine. ATP + (R)-Lipoate + Lipoyl-carrier protein E2 <=> Enzyme N6-(lipoyl)lysine + AMP + Diphosphate (R12449, EC 6.3.1.20). Catalysed by lipoate---protein ligase: lplA.

Name of this pathway: Lipoic acid metabolism - Escherichia coli ABU 83972
KEGG pathway eab00785
Class: Metabolism > Metabolism of cofactors and vitamins

## Modules complete in this genome
- Glycine cleavage system (M00621)
- Pyruvate oxidation, pyruvate => acetyl-CoA (M00307)
- Lipoic acid biosynthesis, plants and bacteria, octanoyl-ACP => dihydrolipoyl-E2/H (M00881)
